Cardiolipin Biosynthesis CL(a-13:0/i-22:0/i-24:0/i-24:0)[rac] (SMP0490157)

Organism: Homo sapiens
Category: Metabolite Pathway / Metabolic

Summary
Cardiolipin (CL) is an important component of the inner mitochondrial membrane where it constitutes about 20% of the total lipid composition. It is essential for the optimal function of numerous enzymes that are involved in mitochondrial energy metabolism (Wikipedia). Cardiolipin biosynthesis occurs mainly in the mitochondria, but there also exists an alternative synthesis route for CDP-diacylglycerol that takes place in the endoplasmic reticulum. This second route may supplement this pathway. All membrane-localized enzymes are coloured dark green in the image. First, dihydroxyacetone phosphate (or glycerone phosphate) from glycolysis is used by the cytosolic enzyme glycerol-3-phosphate dehydrogenase [NAD(+)] to synthesize sn-glycerol 3-phosphate. Second, the mitochondrial outer membrane enzyme glycerol-3-phosphate acyltransferase esterifies an acyl-group to the sn-1 position of sn-glycerol 3-phosphate to form 1-acyl-sn-glycerol 3-phosphate (lysophosphatidic acid or LPA). Third, the enzyme 1-acyl-sn-glycerol-3-phosphate acyltransferase converts LPA into phosphatidic acid (PA or 1,2-diacyl-sn-glycerol 3-phosphate) by esterifying an acyl-group to the sn-2 position of the glycerol backbone. PA is then transferred to the inner mitochondrial membrane to continue cardiolipin synthesis. Fourth, magnesium-dependent phosphatidate cytidylyltransferase catalyzes the conversion of PA into CDP-diacylglycerol. Fifth, CDP-diacylglycerol--glycerol-3-phosphate 3-phosphatidyltransferase synthesizes phosphatidylglycerophosphate (PGP). Sixth, phosphatidylglycerophosphatase and protein-tyrosine phosphatase dephosphorylates PGP to form phosphatidylglycerol (PG). Last, cardiolipin synthase catalyzes the synthesis of cardiolipin by transferring a phosphatidyl group from a second CDP-diacylglycerol to PG. It requires a divalent metal cation cofactor.

Proteins
Glycerol-3-phosphate dehydrogenase [NAD(+)], cytoplasmic (GPD1, P21695); 1-Acyl-sn-glycerol-3-phosphate acyltransferase epsilon (AGPAT5, Q9NUQ2); Phosphatidate cytidylyltransferase 2 (CDS2, O95674); CDP-diacylglycerol--glycerol-3-phosphate 3-phosphatidyltransferase, mitochondrial (PGS1, Q32NB8); Phosphatidylglycerophosphatase and protein-tyrosine phosphatase 1 (PTPMT1, Q8WUK0); Cardiolipin synthase (CRLS1, Q9UJA2); Glycerol-3-phosphate acyltransferase

Genes in the diagram
GPAM

Metabolites
Anteisotridecanoyl-CoA; CDP-DG(a-13:0/i-22:0); CDP-DG(i-24:0/i-24:0); Coenzyme A; Cytidine monophosphate; Cytidine triphosphate; Dihydroxyacetone phosphate; Glycerol 3-phosphate; Hydrogen Ion; Isodocosanoyl-CoA; LysoPA(a-13:0/0:0); NAD; NADH; PA(a-13:0/i-22:0); PG(16:0/16:0); PGP(a-13:0/i-22:0); Phosphate; Pyrophosphate; Water

Reactions among these elements
1. Dihydroxyacetone phosphate + NADH => Glycerol 3-phosphate + NAD; catalysed by Glycerol-3-phosphate dehydrogenase [NAD(+)], cytoplasmic (GPD1)
2. Anteisotridecanoyl-CoA + Glycerol 3-phosphate => Coenzyme A + LysoPA(a-13:0/0:0); catalysed by Glycerol-3-phosphate acyltransferase (GPAM)
3. LysoPA(a-13:0/0:0) + Isodocosanoyl-CoA => PA(a-13:0/i-22:0) + Coenzyme A; catalysed by 1-Acyl-sn-glycerol-3-phosphate acyltransferase epsilon (AGPAT5)
4. Cytidine triphosphate + PA(a-13:0/i-22:0) => Pyrophosphate + CDP-DG(a-13:0/i-22:0); catalysed by Phosphatidate cytidylyltransferase 2 (CDS2)
5. CDP-DG(a-13:0/i-22:0) + Glycerol 3-phosphate => PGP(a-13:0/i-22:0) + Cytidine monophosphate; catalysed by CDP-diacylglycerol--glycerol-3-phosphate 3-phosphatidyltransferase, mitochondrial (PGS1)

References
PMID 16678169, PMID 21173190, PMID 22409430, PMID 18238778, PMID 24549054, PMID 7772607, PMID 14702039, PMID 17974005